A KEGG organism pathway
Organism: Desulfosporosinus acidiphilus (Prokaryotes > Bacteria > Clostridia > Desulfosporosinus) (part 2 of 2)
Derived from the reference map by orthology, which does not show that the pathway is active here.

## Further reactions
Acetate <=> Acetyl-CoA. ATP + Acetate + CoA <=> ADP + Acetyl-CoA + Orthophosphate (R00229, EC 6.2.1.13). Catalysed by acetate---CoA ligase (ADP-forming): Desaci_1832.
Acetylene <=> Ethylene. Acetylene + Reduced ferredoxin + 2 H+ + ATP + H2O <=> Ethylene + Oxidized ferredoxin + ADP + Orthophosphate (R05496, EC 1.18.6.1). Catalysed by nitrogenase molybdenum-iron protein alpha chain: Desaci_4035; nitrogenase iron protein NifH: Desaci_4036; nitrogenase molybdenum-iron protein beta chain: Desaci_4034.
Glycolate <=> Glyoxylate. Glycolate + Oxygen <=> Glyoxylate + Hydrogen peroxide (R00475, EC 1.1.3.15). Catalysed by glycolate dehydrogenase FAD-linked subunit: Desaci_0222, Desaci_0223, Desaci_0969, Desaci_1795; glycolate dehydrogenase iron-sulfur subunit: Desaci_0221, Desaci_0970, Desaci_1796.
Glycolate <=> Glyoxylate. Glycolate + Acceptor <=> Glyoxylate + Reduced acceptor (R00476, EC 1.1.99.14). Catalysed by glycolate dehydrogenase FAD-linked subunit: Desaci_0222, Desaci_0223, Desaci_0969, Desaci_1795; glycolate dehydrogenase iron-sulfur subunit: Desaci_0221, Desaci_0970, Desaci_1796.
Glycolate <=> Glyoxylate. Glycolate + NAD+ <=> Glyoxylate + NADH + H+ (R00717, EC 1.1.1.26). Catalysed by glyoxylate reductase: Desaci_0965.
Pyruvate <=> Phosphoenolpyruvate. ATP + Pyruvate <=> ADP + Phosphoenolpyruvate (R00200, EC 2.7.1.40). Catalysed by pyruvate kinase: Desaci_2923.
Pyruvate <=> Acetyl-CoA. Pyruvate + CoA + NAD+ <=> Acetyl-CoA + CO2 + NADH + H+ (R00209, EC 1.2.1.104). Catalysed by dihydrolipoyl dehydrogenase: Desaci_3767.
(S)-3-Hydroxybutanoyl-CoA <=> Acetoacetyl-CoA. (S)-3-Hydroxybutanoyl-CoA + NADP+ <=> Acetoacetyl-CoA + NADPH + H+ (R01976, EC 1.1.1.157). Catalysed by 3-hydroxybutyryl-CoA dehydrogenase: Desaci_0698, Desaci_0700, Desaci_1057, Desaci_1075, Desaci_2340, Desaci_2928, Desaci_3614.
Adipyl-CoA <=> 5-Carboxy-2-pentenoyl-CoA. Adipyl-CoA + FAD <=> 5-Carboxy-2-pentenoyl-CoA + FADH2 (R06943, EC 1.3.99.-). Catalysed by acyl-CoA dehydrogenase: Desaci_0701.
L-Glutamate <=> L-Glutamine. 2 L-Glutamate + NADP+ <=> L-Glutamine + 2-Oxoglutarate + NADPH + H+ (R00114, EC 1.4.1.13). Catalysed by glutamate synthase (NADPH) large chain: Desaci_0741; glutamate synthase (NADPH) small chain: Desaci_0742, Desaci_3340.
2-Oxoglutarate <=> Succinyl-CoA. 2-Oxoglutarate + CoA + NAD+ <=> Succinyl-CoA + CO2 + NADH + H+ (R08549, EC 1.2.1.105). Catalysed by dihydrolipoyl dehydrogenase: Desaci_3767.
4-Aminobutanoate <=> Succinate semialdehyde. 4-Aminobutanoate + 2-Oxoglutarate <=> Succinate semialdehyde + L-Glutamate (R01648, EC 2.6.1.19). Catalysed by 4-aminobutyrate aminotransferase / (S)-3-amino-2-methylpropionate transaminase / 5-aminovalerate transaminase: Desaci_2688.
L-Glutamyl-tRNA(Glu) <=> (S)-4-Amino-5-oxopentanoate. L-Glutamyl-tRNA(Glu) + NADPH + H+ <=> (S)-4-Amino-5-oxopentanoate + tRNA(Glu) + NADP+ (R04109, EC 1.2.1.70). Catalysed by glutamyl-tRNA reductase: Desaci_1930.
(S)-4-Amino-5-oxopentanoate <=> 5-Aminolevulinate. 5-Aminolevulinate <=> (S)-4-Amino-5-oxopentanoate (R02272, EC 5.4.3.8). Catalysed by glutamate-1-semialdehyde 2,1-aminomutase: Desaci_1937.
5-Aminolevulinate <=> Porphobilinogen. 2 5-Aminolevulinate <=> Porphobilinogen + 2 H2O (R00036, EC 4.2.1.24). Catalysed by porphobilinogen synthase: Desaci_1934.
Porphobilinogen <=> Hydroxymethylbilane. 4 Porphobilinogen + H2O <=> Hydroxymethylbilane + 4 Ammonia (R00084, EC 2.5.1.61). Catalysed by hydroxymethylbilane synthase: Desaci_1931.
Hydroxymethylbilane <=> Uroporphyrinogen III. Hydroxymethylbilane <=> Uroporphyrinogen III + H2O (R03165, EC 4.2.1.75). Catalysed by uroporphyrinogen III methyltransferase / synthase: Desaci_1932.
Uroporphyrinogen III <=> Precorrin 2. 2 S-Adenosyl-L-methionine + Uroporphyrinogen III <=> 2 S-Adenosyl-L-homocysteine + Precorrin 2 (R03194, EC 2.1.1.107). Catalysed by uroporphyrinogen III methyltransferase / synthase: Desaci_1932.
Isocitrate <=> 2-Oxoglutarate. Isocitrate + NAD+ <=> 2-Oxoglutarate + CO2 + NADH + H+ (R00709, EC 1.1.1.41). Catalysed by isocitrate dehydrogenase (NAD+): Desaci_1216.
3-Phospho-D-glycerate <=> 3-Phosphonooxypyruvate. 3-Phospho-D-glycerate + NAD+ <=> 3-Phosphonooxypyruvate + NADH + H+ (R01513, EC 1.1.1.95). Catalysed by D-3-phosphoglycerate dehydrogenase / 2-oxoglutarate reductase: Desaci_4515.
Glycerone phosphate <=> Methylglyoxal. Glycerone phosphate <=> Methylglyoxal + Orthophosphate (R01016, EC 4.2.3.3). Catalysed by methylglyoxal synthase: Desaci_3155.
D-Fructose 6-phosphate <=> D-Fructose 1,6-bisphosphate. Diphosphate + D-Fructose 6-phosphate <=> Orthophosphate + D-Fructose 1,6-bisphosphate (R00764, EC 2.7.1.90). Catalysed by ATP-dependent phosphofructokinase / diphosphate-dependent phosphofructokinase: Desaci_0927.
D-Ribose 5-phosphate <=> 5-Phospho-alpha-D-ribose 1-diphosphate. ATP + D-Ribose 5-phosphate <=> AMP + 5-Phospho-alpha-D-ribose 1-diphosphate (R01049, EC 2.7.6.1). Catalysed by ribose-phosphate pyrophosphokinase: Desaci_0057.
Glutaryl-CoA <=> Glutaconyl-1-CoA. Glutaryl-CoA + Acceptor <=> Glutaconyl-1-CoA + Reduced acceptor (R05579, EC 1.3.99.32). Catalysed by glutaryl-CoA dehydrogenase (non-decarboxylating): Desaci_1830.
Glutaconyl-1-CoA <=> Crotonoyl-CoA. Glutaconyl-1-CoA <=> Crotonoyl-CoA + CO2 (R03028, EC 1.3.8.6, 7.2.4.5). Catalysed by glutaconyl-CoA/methylmalonyl-CoA decarboxylase subunit gamma: Desaci_1897.
L-Serine <=> O-Acetyl-L-serine. L-Serine + Acetyl-CoA <=> O-Acetyl-L-serine + CoA (R00586, EC 2.3.1.30). Catalysed by serine O-acetyltransferase: Desaci_0468.
Hydrogen sulfide + O-Acetyl-L-serine <=> Acetate + L-Cysteine. O-Acetyl-L-serine + Hydrogen sulfide <=> L-Cysteine + Acetate (R00897, EC 2.5.1.47). Catalysed by cysteine synthase: Desaci_2049, Desaci_3492.
L-Serine <=> 5,10-Methylenetetrahydromethanopterin. L-Serine + 5,6,7,8-Tetrahydromethanopterin <=> 5,10-Methylenetetrahydromethanopterin + Glycine + H2O (R09099, EC 2.1.2.1). Catalysed by glycine hydroxymethyltransferase: Desaci_4637.
2-Phospho-D-glycerate <=> 3-Phospho-D-glycerate (R01518, EC 5.4.2.12). Catalysed by 2,3-bisphosphoglycerate-independent phosphoglycerate mutase: Desaci_4572.
alpha-D-Glucose 6-phosphate <=> beta-D-Fructose 6-phosphate (R02740, EC 5.3.1.9). Catalysed by glucose-6-phosphate isomerase: Desaci_3086.
4-Hydroxybenzoate <=> Phenol. 4-Hydroxybenzoate <=> Phenol + CO2 (R01238, EC 4.1.1.61). Catalysed by flavin prenyltransferase: Desaci_2038; 4-hydroxybenzoate decarboxylase subunit C: Desaci_2989.
Formate <=> CO2. Formate + NAD+ <=> H+ + CO2 + NADH (R00519, EC 1.17.1.9). Catalysed by formate dehydrogenase major subunit: Desaci_2252; formate dehydrogenase iron-sulfur subunit: Desaci_2253, Desaci_2726; formate dehydrogenase subunit gamma: Desaci_2254.
Formate <=> CO2. Formate + Coenzyme F420 <=> CO2 + Reduced coenzyme F420 (R10797, EC 1.17.98.3). Catalysed by formate dehydrogenase (coenzyme F420) beta subunit: Desaci_2628.
Nicotinate <=> 6-Hydroxynicotinate. Nicotinate + NADP+ + H2O <=> 6-Hydroxynicotinate + NADPH + H+ (R01720, EC 1.17.1.5). Catalysed by nicotinate dehydrogenase small FeS subunit: Desaci_2061; nicotinate dehydrogenase large molybdopterin subunit: Desaci_2062; nicotinate dehydrogenase medium molybdopterin subunit: Desaci_2063.
Methylamine <=> N-Methyl-L-glutamate. Methylamine + L-Glutamate <=> Ammonia + N-Methyl-L-glutamate (R01586, EC 2.1.1.21). Catalysed by methylamine---glutamate N-methyltransferase subunit C: Desaci_0950, Desaci_2470, Desaci_4326.
L-Aspartate 4-semialdehyde <=> (2S,4S)-4-Hydroxy-2,3,4,5-tetrahydrodipicolinate. L-Aspartate 4-semialdehyde + Pyruvate <=> (2S,4S)-4-Hydroxy-2,3,4,5-tetrahydrodipicolinate + H2O (R10147, EC 4.3.3.7). Catalysed by 4-hydroxy-tetrahydrodipicolinate synthase: Desaci_1902, Desaci_3526.
3-Hydroxypimeloyl-CoA <=> 3-Oxopimeloyl-CoA. 3-Hydroxypimeloyl-CoA + NAD+ <=> 3-Oxopimeloyl-CoA + NADH + H+ (R05305, EC 1.1.1.35). Catalysed by 3-hydroxyacyl-CoA dehydrogenase: Desaci_0706, Desaci_2228.
3-Oxopimeloyl-CoA <=> Glutaryl-CoA. 3-Oxopimeloyl-CoA + CoA <=> Glutaryl-CoA + Acetyl-CoA (R05586, EC 2.3.1.16). Catalysed by acetyl-CoA acyltransferase: Desaci_0707, Desaci_1191, Desaci_2229, Desaci_2342.
Xanthine <=> Urate. Xanthine + NAD+ + H2O <=> Urate + NADH + H+ (R02103, EC 1.17.1.4). Catalysed by xanthine dehydrogenase molybdenum-binding subunit: Desaci_2041; xanthine dehydrogenase FAD-binding subunit: Desaci_2042; xanthine dehydrogenase iron-sulfur-binding subunit: Desaci_2043.
(S)-Allantoin <=> Allantoate. (S)-Allantoin + H2O <=> Allantoate (R02425, EC 3.5.2.5). Catalysed by allantoinase: Desaci_0813, Desaci_0814.
Ammonia <=> L-Glutamine. ATP + L-Glutamate + Ammonia <=> ADP + Orthophosphate + L-Glutamine (R00253, EC 6.3.1.2). Catalysed by glutamine synthetase: Desaci_2272, Desaci_3102.
Allantoate <=> (S)-Ureidoglycine. Allantoate + H2O <=> (S)-Ureidoglycine + Ammonia + CO2 (R02423, EC 3.5.3.9). Catalysed by allantoate deiminase: Desaci_0812.
(S)-Ureidoglycine <=> (S)-Ureidoglycolate. (S)-Ureidoglycine + H2O <=> (S)-Ureidoglycolate + Ammonia (R05554, EC 3.5.3.26). Catalysed by (S)-ureidoglycine aminohydrolase: Desaci_0811.
Acrylic acid <=> Propenoyl-CoA. Acetyl-CoA + Acrylic acid <=> Acetate + Propenoyl-CoA (R05509, EC 2.8.3.12). Catalysed by glutaconate CoA-transferase, subunit A: Desaci_0429, Desaci_3610; glutaconate CoA-transferase, subunit B: Desaci_0430, Desaci_3609.
3'-Phosphoadenylyl sulfate <=> Adenylyl sulfate. 3'-Phosphoadenylyl sulfate + H2O <=> Adenylyl sulfate + Orthophosphate (R00508, EC 3.1.3.7). Catalysed by 3'(2'), 5'-bisphosphate nucleotidase: Desaci_4274; bifunctional oligoribonuclease and PAP phosphatase NrnA: Desaci_3542.
Sulfite <=> Sulfate. Sulfite + Oxygen + H2O <=> Sulfate + Hydrogen peroxide (R00533, EC 1.8.3.1). Catalysed by sulfite oxidase: Desaci_1434.
Hydrogen sulfide <=> Sulfite. Sulfite + 3 NADH + 3 H+ <=> Hydrogen sulfide + 3 NAD+ + 3 H2O (R10146). Catalysed by anaerobic sulfite reductase subunit C: Desaci_0407; anaerobic sulfite reductase subunit A: Desaci_0405; anaerobic sulfite reductase subunit B: Desaci_0406.
Hydrogen sulfide <=> Polysulfide. n Hydrogen sulfide + n Quinone <=> Polysulfide + n Hydroquinone (R10152, EC 1.8.5.4). Catalysed by sulfide:quinone oxidoreductase: Desaci_1656.
Nitrogen <=> Ammonia. 16 ATP + Nitrogen + 8 Reduced ferredoxin + 8 H+ + 16 H2O <=> 16 Orthophosphate + 16 ADP + 8 Oxidized ferredoxin + 2 Ammonia + Hydrogen (R05185, EC 1.18.6.1). Catalysed by nitrogenase molybdenum-iron protein alpha chain: Desaci_4035; nitrogenase iron protein NifH: Desaci_4036; nitrogenase molybdenum-iron protein beta chain: Desaci_4034.
Thiosulfate <=> Sulfite. Thiosulfate + Cyanide ion <=> Sulfite + Thiocyanate (R01931, EC 2.8.1.1). Catalysed by thiosulfate sulfurtransferase: Desaci_0341.
Thiosulfate <=> Hydrogen sulfide. Thiosulfate + Menaquinol <=> Sulfite + Hydrogen sulfide + Menaquinone (R10149, EC 1.8.5.5). Catalysed by thiosulfate reductase / polysulfide reductase chain A: Desaci_3271.
Parapyruvate <=> Pyruvate. Parapyruvate <=> 2 Pyruvate (R00008, EC 4.1.3.17). Catalysed by 4-hydroxy-4-methyl-2-oxoglutarate aldolase: Desaci_1689.
Carbamoyl phosphate <=> Ammonia + CO2. ATP + Ammonia + HCO3- <=> ADP + Carbamoyl phosphate + H2O (R00150, EC 2.7.2.2). Catalysed by carbamate kinase: Desaci_2054.
D-Glucose 1-phosphate <=> UDP-glucose. UTP + D-Glucose 1-phosphate <=> Diphosphate + UDP-glucose (R00289, EC 2.7.7.9). Catalysed by UTP--glucose-1-phosphate uridylyltransferase: Desaci_2855, Desaci_4455.
Trithionate <=> HSO3-. Trithionate + HO- + NAD+ + 2 H2O <=> 3 HSO3- + NADH + H+ (R00295, EC 1.8.1.22). Catalysed by dissimilatory sulfite reductase alpha subunit: Desaci_3005; dissimilatory sulfite reductase beta subunit: Desaci_3004.
4-Carboxy-4-hydroxy-2-oxoadipate <=> Pyruvate + Oxaloacetate. 4-Carboxy-4-hydroxy-2-oxoadipate <=> Oxaloacetate + Pyruvate (R00350, EC 4.1.3.17). Catalysed by 4-hydroxy-4-methyl-2-oxoglutarate aldolase: Desaci_1689.
O-Phospho-L-serine <=> L-Serine. O-Phospho-L-serine + H2O <=> L-Serine + Orthophosphate (R00582, EC 3.1.3.3). Catalysed by phosphoserine phosphatase: Desaci_3078.
Ethanol <=> Acetaldehyde. Ethanol + NAD+ <=> Acetaldehyde + NADH + H+ (R00754, EC 1.1.1.1). Catalysed by alcohol dehydrogenase: Desaci_2699.
D-Fructose 1-phosphate <=> Glycerone phosphate. D-Fructose 1-phosphate <=> Glycerone phosphate + D-Glyceraldehyde (R02568, EC 4.1.2.13). Catalysed by fructose-bisphosphate aldolase, class II: Desaci_2756.
beta-D-Glucose <=> beta-D-Glucose 6-phosphate. ATP + beta-D-Glucose <=> ADP + beta-D-Glucose 6-phosphate (R01600, EC 2.7.1.2). Catalysed by glucokinase: Desaci_1033.
alpha-D-Glucose <=> alpha-D-Glucose 6-phosphate. ATP + alpha-D-Glucose <=> ADP + alpha-D-Glucose 6-phosphate (R01786, EC 2.7.1.2). Catalysed by glucokinase: Desaci_1033.
D-Glucose 1-phosphate <=> alpha-D-Glucose 6-phosphate (R00959, EC 5.4.2.2). Catalysed by phosphoglucomutase: Desaci_2994.
Butanal <=> Butanoyl-CoA. Butanal + CoA + NAD+ <=> Butanoyl-CoA + NADH + H+ (R01172, EC 1.2.1.10). Catalysed by acetaldehyde dehydrogenase (acetylating): Desaci_1569, Desaci_1582.
Butanoyl-CoA <=> Crotonoyl-CoA. Butanoyl-CoA + FAD <=> FADH2 + Crotonoyl-CoA (R01175, EC 1.3.8.1). Catalysed by butyryl-CoA dehydrogenase: Desaci_2926.
D-Glucuronate <=> D-Fructuronate (R01482, EC 5.3.1.12). Catalysed by glucuronate isomerase: Desaci_1149.
L-Homoserine <=> O-Phospho-L-homoserine. ATP + L-Homoserine <=> ADP + O-Phospho-L-homoserine (R01771, EC 2.7.1.39). Catalysed by homoserine kinase: Desaci_3257.
O-Phospho-L-homoserine <=> L-Threonine. O-Phospho-L-homoserine + H2O <=> L-Threonine + Orthophosphate (R01466, EC 4.2.3.1). Catalysed by threonine synthase: Desaci_2048, Desaci_3153.
L-Threonine <=> Glycine. L-Threonine <=> Glycine + Acetaldehyde (R00751, EC 4.1.2.48). Catalysed by threonine aldolase: Desaci_0452.
L-Homoserine <=> L-Aspartate 4-semialdehyde. L-Homoserine + NAD+ <=> L-Aspartate 4-semialdehyde + NADH + H+ (R01773, EC 1.1.1.3). Catalysed by homoserine dehydrogenase: Desaci_3256.
L-Homoserine <=> L-Aspartate 4-semialdehyde. L-Homoserine + NADP+ <=> L-Aspartate 4-semialdehyde + NADPH + H+ (R01775, EC 1.1.1.3). Catalysed by homoserine dehydrogenase: Desaci_3256.
L-Homoserine <=> O-Succinyl-L-homoserine. Succinyl-CoA + L-Homoserine <=> CoA + O-Succinyl-L-homoserine (R01777, EC 2.3.1.46). Catalysed by homoserine O-succinyltransferase/O-acetyltransferase: Desaci_0711.
D-Mannonate <=> D-Fructuronate. D-Mannonate + NAD+ <=> D-Fructuronate + NADH + H+ (R02454, EC 1.1.1.57). Catalysed by fructuronate reductase: Desaci_1519.
N-Succinyl-LL-2,6-diaminoheptanedioate <=> LL-2,6-Diaminoheptanedioate. N-Succinyl-LL-2,6-diaminoheptanedioate + H2O <=> Succinate + LL-2,6-Diaminoheptanedioate (R02734, EC 3.5.1.18). Catalysed by succinyl-diaminopimelate desuccinylase: Desaci_2165, Desaci_2941.
LL-2,6-Diaminoheptanedioate <=> meso-2,6-Diaminoheptanedioate (R02735, EC 5.1.1.7). Catalysed by diaminopimelate epimerase: Desaci_3700.
meso-2,6-Diaminoheptanedioate <=> L-Lysine. meso-2,6-Diaminoheptanedioate <=> L-Lysine + CO2 (R00451, EC 4.1.1.20). Catalysed by diaminopimelate decarboxylase: Desaci_3297.
Vanillate <=> 3,4-Dihydroxybenzoate. Vanillate + Cob(I)alamin <=> 3,4-Dihydroxybenzoate + Methylcobalamin (R07668, EC 2.1.1.382). Catalysed by methoxylated aromatic compound---corrinoid protein Co-methyltransferase: Desaci_1204.
L-Fuculose 1-phosphate <=> (S)-Lactaldehyde + Glycerone phosphate. L-Fuculose 1-phosphate <=> Glycerone phosphate + (S)-Lactaldehyde (R02262, EC 4.1.2.17). Catalysed by L-fuculose-phosphate aldolase: Desaci_2289.
D-Fructose <=> D-Fructose 1-phosphate. Protein N(pi)-phospho-L-histidine + D-Fructose <=> Protein histidine + D-Fructose 1-phosphate (R03232, EC 2.7.1.202). Catalysed by fructose PTS system EIIBC or EIIC component: Desaci_4149.
2-Carboxy-2,5-dihydro-5-oxofuran-2-acetate <=> 2-Oxo-2,3-dihydrofuran-5-acetate. 2-Carboxy-2,5-dihydro-5-oxofuran-2-acetate <=> 2-Oxo-2,3-dihydrofuran-5-acetate + CO2 (R03470, EC 4.1.1.44). Catalysed by 4-carboxymuconolactone decarboxylase: Desaci_4018.
D-Allose 6-phosphate <=> D-Allulose 6-phosphate (R09030, EC 5.3.1.6). Catalysed by ribose 5-phosphate isomerase B: Desaci_4639.
7-Methyl-3-oxo-6-octenoyl-CoA <=> 5-Methylhex-4-enoyl-CoA + Acetyl-CoA. 7-Methyl-3-oxo-6-octenoyl-CoA + CoA <=> 5-Methylhex-4-enoyl-CoA + Acetyl-CoA (R08091, EC 2.3.1.16). Catalysed by acetyl-CoA acyltransferase: Desaci_0707, Desaci_1191, Desaci_2229, Desaci_2342.
5-Methyl-3-oxo-4-hexenoyl-CoA <=> 3-Methylcrotonyl-CoA. 5-Methyl-3-oxo-4-hexenoyl-CoA + CoA <=> 3-Methylcrotonyl-CoA + Acetyl-CoA (R08095, EC 2.3.1.16). Catalysed by acetyl-CoA acyltransferase: Desaci_0707, Desaci_1191, Desaci_2229, Desaci_2342.
O-Phospho-L-serine <=> 3-Phosphonooxypyruvate. O-Phospho-L-serine + 2-Oxoglutarate <=> 3-Phosphonooxypyruvate + L-Glutamate (R04173, EC 2.6.1.52). Catalysed by phosphoserine aminotransferase: Desaci_4516.
2,3,4,5-Tetrahydrodipicolinate <=> (2S,4S)-4-Hydroxy-2,3,4,5-tetrahydrodipicolinate. 2,3,4,5-Tetrahydrodipicolinate + NAD+ + H2O <=> (2S,4S)-4-Hydroxy-2,3,4,5-tetrahydrodipicolinate + NADH + H+ (R04198, EC 1.17.1.8). Catalysed by 4-hydroxy-tetrahydrodipicolinate reductase: Desaci_3531.
2,3,4,5-Tetrahydrodipicolinate <=> (2S,4S)-4-Hydroxy-2,3,4,5-tetrahydrodipicolinate. 2,3,4,5-Tetrahydrodipicolinate + NADP+ + H2O <=> (2S,4S)-4-Hydroxy-2,3,4,5-tetrahydrodipicolinate + NADPH + H+ (R04199, EC 1.17.1.8). Catalysed by 4-hydroxy-tetrahydrodipicolinate reductase: Desaci_3531.
Protoanemonin <=> cis-Acetylacrylate. Protoanemonin + H2O <=> cis-Acetylacrylate (R05510, EC 3.1.1.45). Catalysed by carboxymethylenebutenolidase: Desaci_2502.
N-Succinyl-LL-2,6-diaminoheptanedioate <=> N-Succinyl-2-L-amino-6-oxoheptanedioate. N-Succinyl-LL-2,6-diaminoheptanedioate + 2-Oxoglutarate <=> N-Succinyl-2-L-amino-6-oxoheptanedioate + L-Glutamate (R04475, EC 2.6.1.17). Catalysed by acetylornithine/N-succinyldiaminopimelate aminotransferase: Desaci_0531.
cis-4-Carboxymethylenebut-2-en-4-olide <=> 2-Maleylacetate. cis-4-Carboxymethylenebut-2-en-4-olide + H2O <=> 2-Maleylacetate (R03893, EC 3.1.1.45). Catalysed by carboxymethylenebutenolidase: Desaci_2502.
Chloroacetaldehyde <=> Chloroacetic acid. Chloroacetaldehyde + NAD+ + H2O <=> Chloroacetic acid + NADH + H+ (R05286, EC 1.2.1.3). Catalysed by aldehyde dehydrogenase (NAD+): Desaci_3591.
trans-3-Chloro-2-propene-1-ol <=> trans-3-Chloroallyl aldehyde. trans-3-Chloro-2-propene-1-ol + NAD+ <=> trans-3-Chloroallyl aldehyde + NADH + H+ (R05233, EC 1.1.1.1). Catalysed by alcohol dehydrogenase: Desaci_2699.
trans-3-Chloroallyl aldehyde <=> trans-3-Chloroacrylic acid. trans-3-Chloroallyl aldehyde + H2O <=> trans-3-Chloroacrylic acid + 2 H+ (R05237, EC 1.2.1.3). Catalysed by aldehyde dehydrogenase (NAD+): Desaci_3591.
cis-3-Chloro-2-propene-1-ol <=> cis-3-Chloroallyl aldehyde. cis-3-Chloro-2-propene-1-ol + NAD+ <=> cis-3-Chloroallyl aldehyde + NADH + H+ (R05234, EC 1.1.1.1). Catalysed by alcohol dehydrogenase: Desaci_2699.
cis-3-Chloroallyl aldehyde <=> cis-3-Chloroacrylic acid. cis-3-Chloroallyl aldehyde + H2O <=> cis-3-Chloroacrylic acid + 2 H+ (R05238, EC 1.2.1.3). Catalysed by aldehyde dehydrogenase (NAD+): Desaci_3591.
Benzoylacetyl-CoA <=> Benzoyl-CoA. Benzoylacetyl-CoA + CoA <=> Benzoyl-CoA + Acetyl-CoA (R05506, EC 2.3.1.16). Catalysed by acetyl-CoA acyltransferase: Desaci_0707, Desaci_1191, Desaci_2229, Desaci_2342.
Lactoyl-CoA <=> (S)-Lactate. Lactoyl-CoA + Acetate <=> (S)-Lactate + Acetyl-CoA (R05508, EC 2.8.3.1). Catalysed by propionate CoA-transferase: Desaci_2607.
cis-2-Chloro-4-carboxymethylenebut-2-en-1,4-olide <=> 2-Chloromaleylacetate. cis-2-Chloro-4-carboxymethylenebut-2-en-1,4-olide + H2O <=> 2-Chloromaleylacetate (R05511, EC 3.1.1.45). Catalysed by carboxymethylenebutenolidase: Desaci_2502.
trans-4-Carboxymethylenebut-2-en-4-olide <=> 2-Maleylacetate. trans-4-Carboxymethylenebut-2-en-4-olide + H2O <=> 2-Maleylacetate (R06838, EC 3.1.1.45). Catalysed by carboxymethylenebutenolidase: Desaci_2502.
D-Mannonate <=> 2-Dehydro-3-deoxy-D-gluconate. D-Mannonate <=> 2-Dehydro-3-deoxy-D-gluconate + H2O (R05606, EC 4.2.1.8). Catalysed by mannonate dehydratase: Desaci_1516.
2,5-Dichloro-carboxymethylenebut-2-en-4-olide <=> 2,5-Dichloro-4-oxohex-2-enedioate. 2,5-Dichloro-carboxymethylenebut-2-en-4-olide + H2O <=> 2,5-Dichloro-4-oxohex-2-enedioate (R06835, EC 3.1.1.45). Catalysed by carboxymethylenebutenolidase: Desaci_2502.
1-Hydroxymethylnaphthalene <=> 1-Naphthaldehyde. 1-Hydroxymethylnaphthalene + NAD+ <=> 1-Naphthaldehyde + NADH + H+ (R06917, EC 1.1.1.1). Catalysed by alcohol dehydrogenase: Desaci_2699.
(2-Naphthyl)methanol <=> 2-Naphthaldehyde. (2-Naphthyl)methanol + NAD+ <=> 2-Naphthaldehyde + NADH + H+ (R06927, EC 1.1.1.1). Catalysed by alcohol dehydrogenase: Desaci_2699.
2,4-Diamino-6-nitrotoluene <=> 2,4-Diamino-6-hydroxylaminotoluene (R08034, EC 1.12.99.6, 1.2.7.4). Catalysed by anaerobic carbon-monoxide dehydrogenase iron sulfur subunit: Desaci_0261; anaerobic carbon-monoxide dehydrogenase catalytic subunit: Desaci_0260, Desaci_0709, Desaci_2975; hydrogenase large subunit: Desaci_0544, Desaci_1817; hydrogenase small subunit: Desaci_0545, Desaci_1816, Desaci_3498.
2,4-Diamino-6-hydroxylaminotoluene <=> 2,4,6-Triaminotoluene (R08035, EC 1.8.1.22). Catalysed by dissimilatory sulfite reductase alpha subunit: Desaci_3005; dissimilatory sulfite reductase beta subunit: Desaci_3004.
5-Fluoromuconolactone <=> 2-Maleylacetate. 5-Fluoromuconolactone + H2O <=> 2-Maleylacetate + Hydrofluoric acid (R08120, EC 3.1.1.45). Catalysed by carboxymethylenebutenolidase: Desaci_2502.
4-Fluoromuconolactone <=> 2-Maleylacetate. 4-Fluoromuconolactone + H2O <=> 2-Maleylacetate + Hydrofluoric acid (R08121, EC 3.1.1.45). Catalysed by carboxymethylenebutenolidase: Desaci_2502.
2,3,5-Trichlorodienelactone <=> 2,3,5-Trichloromaleylacetate. 2,3,5-Trichlorodienelactone + H2O <=> 2,3,5-Trichloromaleylacetate (R09136, EC 3.1.1.45). Catalysed by carboxymethylenebutenolidase: Desaci_2502.
3-Chloro-2-methyldienelactone <=> 3-Chloro-2-methylmaleylacetate. 3-Chloro-2-methyldienelactone + H2O <=> 3-Chloro-2-methylmaleylacetate (R09220, EC 3.1.1.45). Catalysed by carboxymethylenebutenolidase: Desaci_2502.
2-Chloro-5-methyl-cis-dienelactone <=> 2-Chloro-5-methylmaleylacetate. 2-Chloro-5-methyl-cis-dienelactone + H2O <=> 2-Chloro-5-methylmaleylacetate (R09222, EC 3.1.1.45). Catalysed by carboxymethylenebutenolidase: Desaci_2502.
Gallate <=> 1,2,3-Trihydroxybenzene. Gallate <=> 1,2,3-Trihydroxybenzene + CO2 (R03247, EC 4.1.1.59). Catalysed by gallate decarboxylase subunit D: Desaci_2990.
3,24-Dioxocholest-4-en-26-oyl-CoA <=> 3-Oxochol-4-en-24-oyl-CoA. 3,24-Dioxocholest-4-en-26-oyl-CoA + CoA <=> 3-Oxochol-4-en-24-oyl-CoA + Propanoyl-CoA (R13467, EC 2.3.1.16). Catalysed by acetyl-CoA acyltransferase: Desaci_0707, Desaci_1191, Desaci_2229, Desaci_2342.
3,22-Dioxochol-4-en-24-oyl-CoA <=> 3-Oxopregnene-20-carboxyl-CoA. 3,22-Dioxochol-4-en-24-oyl-CoA + CoA <=> 3-Oxopregnene-20-carboxyl-CoA + Acetyl-CoA (R13471, EC 2.3.1.16). Catalysed by acetyl-CoA acyltransferase: Desaci_0707, Desaci_1191, Desaci_2229, Desaci_2342.
3-[(3aS,4S,5R,7aS)-5-Hydroxy-7a-methyl-1-oxooctahydro-1H-inden-4-yl]-3-oxopropanoyl-CoA <=> (3aS,4S,5R,7aS)-5-Hydroxy-7a-methyl-1-oxooctahydro-1H-indene-4-carboxyl-CoA + Acetyl-CoA. 3-[(3aS,4S,5R,7aS)-5-Hydroxy-7a-methyl-1-oxooctahydro-1H-inden-4-yl]-3-oxopropanoyl-CoA + CoA <=> (3aS,4S,5R,7aS)-5-Hydroxy-7a-methyl-1-oxooctahydro-1H-indene-4-carboxyl-CoA + Acetyl-CoA (R13479, EC 2.3.1.16). Catalysed by acetyl-CoA acyltransferase: Desaci_0707, Desaci_1191, Desaci_2229, Desaci_2342.
9-Carboxy-6-methyl-3,7-dioxononanoyl-CoA <=> 7-Carboxy-4-methyl-5-oxoheptanoyl-CoA. 9-Carboxy-6-methyl-3,7-dioxononanoyl-CoA + CoA <=> 7-Carboxy-4-methyl-5-oxoheptanoyl-CoA + Acetyl-CoA (R13483, EC 2.3.1.16). Catalysed by acetyl-CoA acyltransferase: Desaci_0707, Desaci_1191, Desaci_2229, Desaci_2342.

Name of this pathway: Microbial metabolism in diverse environments - Desulfosporosinus acidiphilus
KEGG pathway dai01120

## Modules complete in this genome
Reductive acetyl-CoA pathway (Wood-Ljungdahl pathway) (M00377)
Pentose phosphate pathway, non-oxidative phase, fructose-6P => ribose-5P (M00007)
Galacturonate degradation, bacteria, galacturonate => pyruvate + glyceraldehyde-3P (M00631)
Phosphate acetyltransferase-acetate kinase pathway, acetyl-CoA => acetate (M00579)
Dissimilatory sulfate reduction, sulfate => H2S (M00596)
Nitrogen fixation, nitrogen => ammonia (M00175)

## Related pathways
Glycolysis / Gluconeogenesis; Citrate cycle (TCA cycle); Pentose phosphate pathway; Fructose and mannose metabolism; Ascorbate and aldarate metabolism; Purine metabolism; Glycine, serine and threonine metabolism; Lysine biosynthesis; Lysine degradation; Tyrosine metabolism; Phenylalanine metabolism; Chlorocyclohexane and chlorobenzene degradation; Benzoate degradation; Fluorobenzoate degradation; Phosphonate and phosphinate metabolism; Inositol phosphate metabolism; Pyruvate metabolism; Toluene degradation; Chloroalkane and chloroalkene degradation; Naphthalene degradation; Aminobenzoate degradation; Glyoxylate and dicarboxylate metabolism; Nitrotoluene degradation; Styrene degradation; Methane metabolism; Carbon fixation by Calvin cycle; Other carbon fixation pathways; Vitamin B6 metabolism; Nicotinate and nicotinamide metabolism; Pinene, camphor and geraniol degradation; Nitrogen metabolism; Sulfur metabolism
